Glycolysis/Gluconeogenesis in Escherichia coli (genome 562.28744)
Subsystem of BiGGr 562_28744, a genome-scale metabolic model of Escherichia coli (genome 562.28744). It holds 23 reactions and 37 genes.
The model file names no subsystems; reactions are grouped by the subsystem or pathway that their identifiers have in BiGG, VMH, KEGG or MetaCyc, so a group may be only a fragment of its pathway.

1. enolase (ENO), EC 4.2.1.11
   2-phosphonato-D-glycerate(3-) <=> H2O + phosphonatoenolpyruvate  (cytosol)
   Genes: BEBKPJDD_00782
   Rhea 10164

2. pyruvate kinase (PYK), EC 2.7.1.40
   ADP(3-) + hydron + phosphonatoenolpyruvate => ATP(4-) + pyruvate  (cytosol)
   Genes: BEBKPJDD_02050 or BEBKPJDD_02264
   Rhea 18157

3. glucose-1-phosphate adenylyltransferase (GLGC), EC 2.7.7.27
   ATP(4-) + D-glucopyranose 1-phosphate(2-) + hydron => ADP alpha-D-glucoside(2-) + diphosphate(3-)  (cytosol)
   Genes: BEBKPJDD_00022

4. phosphoenolpyruvate synthase (PPS), EC 2.7.9.2
   ATP(4-) + H2O + pyruvate => adenosine 5'-monophosphate(2-) + 2 hydron + phosphonatoenolpyruvate + phosphate  (cytosol)
   Genes: BEBKPJDD_02236
   Rhea 11364

5. glyceraldehyde-3-phosphate dehydrogenase (GAPD), EC 1.2.1.12, 1.2.1.59
   glyceraldehyde 3-phosphate(2-) + NAD(1-) + phosphate <=> 3-phosphonato-D-glyceroyl phosphate(4-) + hydron + NADH(2-)  (cytosol)
   Genes: BEBKPJDD_02129 or BEBKPJDD_02607

6. phosphoglycerate kinase (PGK), EC 2.7.2.3
   3-phosphonato-D-glycerate(3-) + ATP(4-) <=> 3-phosphonato-D-glyceroyl phosphate(4-) + ADP(3-)  (cytosol)
   Genes: BEBKPJDD_00616
   Rhea 14801

7. hexokinase (D-glucose:ATP) (HEX1), EC 2.7.1.1, 2.7.1.2
   ATP(4-) + D-glucopyranose => ADP(3-) + D-glucopyranose 6-phosphate(2-) + hydron  (cytosol)
   Genes: BEBKPJDD_01290
   Rhea 17825

8. glucose-6-phosphate isomerase (PGI), EC 5.3.1.9
   D-glucopyranose 6-phosphate(2-) <=> beta-D-fructofuranose 6-phosphate(2-)  (cytosol)
   Genes: BEBKPJDD_04769

9. fructose 6-phosphate aldolase (F6PA), EC 4.1.2
   beta-D-fructofuranose 6-phosphate(2-) <=> dihydroxyacetone + glyceraldehyde 3-phosphate(2-)  (cytosol)
   Genes: BEBKPJDD_03457 or BEBKPJDD_04857

10. fructose-bisphosphate aldolase (FBA), EC 4.1.2.13
   beta-D-fructofuranose 1,6-bisphosphate(4-) <=> glycerone phosphate(2-) + glyceraldehyde 3-phosphate(2-)  (cytosol)
   Genes: BEBKPJDD_00617 or BEBKPJDD_01731

11. triose-phosphate isomerase (TPI), EC 5.3.1.1
   glycerone phosphate(2-) <=> glyceraldehyde 3-phosphate(2-)  (cytosol)
   Genes: BEBKPJDD_04888

12. phosphofructokinase (PFK), EC 2.7.1.11
   ATP(4-) + beta-D-fructofuranose 6-phosphate(2-) => ADP(3-) + beta-D-fructofuranose 1,6-bisphosphate(4-) + hydron  (cytosol)
   Genes: BEBKPJDD_04891 or BEBKPJDD_02178
   Rhea 16109

13. fructose-bisphosphatase (FBP), EC 3.1.3.11
   beta-D-fructofuranose 1,6-bisphosphate(4-) + H2O => beta-D-fructofuranose 6-phosphate(2-) + phosphate  (cytosol)
   Genes: BEBKPJDD_04486 or BEBKPJDD_04882 or BEBKPJDD_00607 or BEBKPJDD_05122
   Rhea 11064

14. glucose-6-phosphate phosphatase (G6PP), EC 3.1.3.58, 3.1.3.9
   D-glucopyranose 6-phosphate(2-) + H2O => D-glucopyranose + phosphate  (cytosol)
   Genes: BEBKPJDD_03460 or BEBKPJDD_04986 or BEBKPJDD_01508
   Rhea 16689

15. pyruvate dehydrogenase (PDH), EC 1.2.1, 1.2.1.51, 1.2.4.1
   coenzyme A(4-) + NAD(1-) + pyruvate => acetyl-CoA(4-) + CO2 + NADH(2-)  (cytosol)
   Genes: BEBKPJDD_04225 and BEBKPJDD_04224 and BEBKPJDD_04226
   Rhea 28042

16. Glycogen synthase (ADPGlc) (__Ecoli_panGEMs__GLCS1)
   ADP alpha-D-glucoside(2-) => Glycogen + ADP(3-) + hydron  (cytosol)
   Genes: BEBKPJDD_00023

17. Glycogen phosphorylase (__Ecoli_panGEMs__GLCP)
   Glycogen + phosphate => D-glucopyranose 1-phosphate(2-)  (cytosol)
   Genes: BEBKPJDD_00024 or BEBKPJDD_00037

18. Glucose-1-phosphatase (G1PP), EC 3.1.3.10
   D-glucopyranose 1-phosphate(2-) + H2O => D-glucopyranose + phosphate  (cytosol)
   Genes: BEBKPJDD_01508 or BEBKPJDD_04928 or BEBKPJDD_05122

19. 1,4-alpha-glucan branching enzyme (glycogen -> bglycogen) (__Ecoli_panGEMs__GLBRAN2)
   Glycogen => Branching glycogen  (cytosol)
   Genes: BEBKPJDD_00020

20. Glycogen phosphorylase (__Ecoli_panGEMs__GLCP2)
   Branching glycogen + phosphate => D-glucopyranose 1-phosphate(2-)  (cytosol)
   Genes: BEBKPJDD_00037 or BEBKPJDD_00024

21. 1,4-alpha-glucan branching enzyme (glycogen -> bglycogen) (__Ecoli_panGEMs__GLBRAN2:2)
   Branching glycogen => Glycogen  (cytosol)
   Genes: BEBKPJDD_00021

22. Glucose-1-phosphatase (G1PPpp), EC 3.1.3.10
   D-glucopyranose 1-phosphate(2-) + H2O => D-glucopyranose + phosphate  (periplasm)
   Genes: BEBKPJDD_03237 or BEBKPJDD_03947

23. phosphoglycerate mutase (PGM), EC 5.4.2.1, 5.4.2.11, 5.4.2.12
   2-phosphonato-D-glycerate(3-) <=> 3-phosphonato-D-glycerate(3-)  (cytosol)
   Genes: BEBKPJDD_03580 or BEBKPJDD_05209
   Rhea 15901